Geraniol degradation in Clostridium perfringens F262
Subsystem of AGORA2 Clostridium perfringens F262, a genome-scale metabolic model of Clostridium perfringens F262, version 2.01. It holds 4 reactions and 7 genes.

- Geranyl diphosphate + H2O <=> (3R)-Linalool + Diphosphate in the cytosol. geranyl-diphosphate diphosphate-lyase [(3R)-linalool-forming], encoded by I6G60_RS10355 or HA1_RS06450.
- H2O + NAD+ + trans-Citral <=> Geranic acid + 2 H+ + NADH in the cytosol. geranial:NAD+ oxidoreductase, encoded by WP_003481927.1 or HA1_RS10940.
- 3-Hydroxy-5-methylhex-4-enoyl-CoA + NAD+ <=> 5-Methyl-3-oxo-4-hexenoyl-CoA + H+ + NADH in the cytosol. 3-hydroxy-5-methylhex-4-enoyl-CoA:NAD+ oxidoreductase, encoded by HA1_RS13155.
- 3-Hydroxy-3-(4-methylpent-3-en-1-yl)glutaryl-CoA <=> 7-Methyl-3-oxo-6-octenoyl-CoA + Acetate in the cytosol. 3-hydroxy-3-(4-methylpent-3-en-1-yl)glutaryl-CoA acetate-lyase, encoded by I6G60_RS00630 or HA1_RS00925.